One subsystem of Path2Models BMID000000140828, a genome-scale metabolic model of Erwinia amylovora (strain CFBP1430): 29 reactions and 27 genes.
The model assigns no subsystems; reactions are grouped by the KEGG pathway of their KEGG reaction, so a group may be only a fragment of its pathway. Arrows are two-way because the pipeline did not curate directions.

1. dihydrofolate:NAD+ oxidoreductase, EC 1.5.1.3
   H(+) + NADH(2-) + folate ⇌ dihydrofolate(2-) + NAD(+)  (intracellular)
   Genes: EAMY_2929

2. 5,6,7,8-tetrahydrofolate:NAD+ oxidoreductase, EC 1.5.1.3
   H(+) + NADH(2-) + dihydrofolate(2-) ⇌ (6S)-5,6,7,8-tetrahydrofolate + NAD(+)  (intracellular)
   Genes: EAMY_2929

3. 5,6,7,8-tetrahydrofolate:NAD+ oxidoreductase, EC 1.5.1.3
   2 H(+) + 2 NADH(2-) + folate ⇌ (6S)-5,6,7,8-tetrahydrofolate + 2 NAD(+)  (intracellular)
   Genes: EAMY_2929

4. 5,6,7,8-tetrahydrofolate:NADP+ oxidoreductase, EC 1.5.1.3
   H(+) + dihydrofolate(2-) + NADPH ⇌ NADP(+) + (6S)-5,6,7,8-tetrahydrofolate  (intracellular)
   Genes: EAMY_2929 or MetaCyc_GCM3_1098_MONOMER or MetaCyc_GCM3_2992_MONOMER

5. dihydrofolate:NADP+ oxidoreductase, EC 1.5.1.3
   H(+) + NADPH + folate ⇌ dihydrofolate(2-) + NADP(+)  (intracellular)
   Genes: EAMY_2929

6. 7,8-dihydropteroate:L-glutamate ligase (ADP-forming), EC 6.3.2.12, 6.3.2.17
   H(+) + dihydrofolate(2-) + ADP + phosphate ⇌ ATP + L-glutamate + 7,8-dihydropteroate  (intracellular)
   Genes: EAMY_2407 or MetaCyc_GCM3_2461_MONOMER

7. 2-amino-4-hydroxy-6-hydroxymethyl-7,8-dihydropteridine-diphosphate:4-aminobenzoate 2-amino-4-hydroxydihydropteridine-6-methenyltransferase, EC 2.5.1.15
   2-Amino-4-hydroxy-6-hydroxymethyl-7,8-dihydropteridine diphosphate + 4-aminobenzoate ⇌ diphosphate(3-) + 7,8-dihydropteroate  (intracellular)
   Genes: EAMY_0343 or MetaCyc_GCM3_369_MONOMER

8. 2-amino-4-hydroxy-6-hydroxymethyl-7,8-dihydropteridine:4-aminobenzoate 2-amino-4-hydroxydihydropteridine-6-methenyltransferase, EC 2.5.1.15
   H2O + 7,8-dihydropteroate ⇌ 4-aminobenzoate + 2-amino-6-(hydroxymethyl)-7,8-dihydropteridin-4-ol  (intracellular)
   Genes: EAMY_0343

9. ATP:2-amino-4-hydroxy-6-hydroxymethyl-7,8-dihydropteridine 6'-pyrophosphotransferase, EC 2.7.6.3
   H(+) + 2-Amino-4-hydroxy-6-hydroxymethyl-7,8-dihydropteridine diphosphate + AMP ⇌ ATP + 2-amino-6-(hydroxymethyl)-7,8-dihydropteridin-4-ol  (intracellular)
   Genes: EAMY_2791 or MetaCyc_GCM3_2854_MONOMER

10. 2-amino-4-hydroxy-6-(D-erythro-1,2,3-trihydroxypropyl)-7,8-dihydropteridine glycolaldehyde-lyase, EC 4.1.2.25
   7,8-dihydroneopterin ⇌ glycolaldehyde + 2-amino-6-(hydroxymethyl)-7,8-dihydropteridin-4-ol  (intracellular)

11. 4-amino-4-deoxychorismate pyruvate-lyase, EC 4.1.3.38
   H(+) + pyruvate + 4-aminobenzoate ⇌ 4-amino-4-deoxychorismate(1-)  (intracellular)
   Genes: EAMY_1477 or MetaCyc_GCM3_1531_MONOMER

12. chorismate:L-glutamine aminotransferase, EC 2.6.1.85
   chorismate(2-) + L-glutamine zwitterion ⇌ 4-amino-4-deoxychorismate(1-) + L-glutamate  (intracellular)
   Genes: EAMY_2010 or EAMY_3416 or MetaCyc_GCM3_2060_MONOMER or MetaCyc_GCM3_3486_MONOMER

13. Tetrahydrofolyl-[Glu](n):L-glutamate gamma-ligase (ADP-forming), EC 6.3.2.17
   Tetrahydrofolyl-[Glu](n) + ATP + L-glutamate ⇌ Tetrahydrofolyl-[Glu](n) + ADP + phosphate  (intracellular)
   Genes: EAMY_2407

14. Tetrahydrofolate:L-glutamate gamma-ligase (ADP-forming), EC 6.3.2.17
   ATP + (6S)-5,6,7,8-tetrahydrofolate + L-glutamate ⇌ a tetrahydrofolate-glutamate + ADP + phosphate  (intracellular)
   Genes: EAMY_2407

15. GTP 8,9-lyase (cyclic pyranopterin monophosphate-forming), EC 4.1.99.18
   H2O + GTP ⇌ diphosphate(3-) + cyclic pyranopterin monophosphate hydrate  (intracellular)
   Genes: EAMY_1213 or EAMY_1215

16. R09395
   cyclic pyranopterin monophosphate hydrate + 2 a sulfur acceptor ⇌ Molybdopterin  (intracellular)
   Genes: EAMY_1216 or EAMY_1217

17. R04638, EC 3.6.1.-, 3.6.1.n4
   H2O + 7,8-dihydroneopterin 3'-triphosphate(4-) ⇌ H(+) + diphosphate(3-) + 7,8-dihydroneopterin 3'-phosphate(2-)  (intracellular)

18. R04621, EC 3.6.1.-
   phosphate + 7,8-dihydroneopterin ⇌ 7,8-dihydroneopterin 3'-phosphate(2-) + H2O  (intracellular)

19. 5,6,7,8-tetrahydrofolate:NADP+ oxidoreductase, EC 1.5.1.3
   2 H(+) + 2 NADPH + folate ⇌ 2 NADP(+) + (6S)-5,6,7,8-tetrahydrofolate  (intracellular)
   Genes: EAMY_2929

20. 7-aminomethyl-7-carbaguanine:NADP+ oxidoreductase, EC 1.7.1.13
   3 H(+) + 7-cyano-7-deazaguanine + 2 NADPH ⇌ 7-ammoniomethyl-7-deazaguanine + 2 NADP(+)  (intracellular)
   Genes: EAMY_0727 or MetaCyc_GCM3_758_MONOMER

21. GTP 8,9-hydrolase, EC 3.5.4.16
   H(+) + H2O + GTP ⇌ Formamidopyrimidine nucleoside triphosphate  (intracellular)
   Genes: EAMY_2292

22. formamidopyrimidine nucleoside triphosphate amidohydrolase, EC 3.5.4.16
   H2O + Formamidopyrimidine nucleoside triphosphate ⇌ 2 H(+) + formate + triaminopyrimidine triphosphate  (intracellular)
   Genes: EAMY_2292

23. 2,5-Diaminopyrimidine nucleoside triphosphate mutase, EC 3.5.4.16
   H(+) + triaminopyrimidine triphosphate ⇌ 2,5-Diamino-6-(5'-triphosphoryl-3',4'-trihydroxy-2'-oxopentyl)- amino-4-oxopyrimidine  (intracellular)
   Genes: EAMY_2292

24. 2-Amino-4-hydroxy-6-(erythro-1,2,3-trihydroxypropyl) dihydropteridine triphosphate hydrolase, EC 3.5.4.16
   H(+) + H2O + 7,8-dihydroneopterin 3'-triphosphate(4-) ⇌ 2,5-Diamino-6-(5'-triphosphoryl-3',4'-trihydroxy-2'-oxopentyl)- amino-4-oxopyrimidine  (intracellular)
   Genes: EAMY_2292

25. 7-carboxy-7-carbaguanine:ammonia ligase (ADP-forming), EC 6.3.4.20
   H(+) + H2O + 7-cyano-7-deazaguanine + ADP + phosphate ⇌ NH4(+) + ATP + 7-carboxy-7-deazaguanine  (intracellular)
   Genes: EAMY_0990

26. 6-carboxy-5,6,7,8-tetrahydropterin ammonia-lyase, EC 4.3.99.3
   H(+) + 6-carboxy-5,6,7,8-tetrahydropterin ⇌ NH4(+) + 7-carboxy-7-deazaguanine  (intracellular)
   Genes: EAMY_0740

27. 2-Amino-4-hydroxy-6-(erythro-1,2,3-trihydroxypropyl) dihydropteridine triphosphate phosphohydrolase (alkaline optimum), EC 3.1.3.1
   3 H2O + 7,8-dihydroneopterin 3'-triphosphate(4-) ⇌ 2 H(+) + 3 phosphate + 7,8-dihydroneopterin  (intracellular)
   Genes: EAMY_2120

28. 2-amino-4-hydroxy-6-(erythro-1,2,3-trihydroxypropyl) dihydropteridine triphosphate lyase, EC 4.2.3.12
   H(+) + triphosphate(4-) + 6-pyruvoyl-5,6,7,8-tetrahydropterin ⇌ H(+) + 7,8-dihydroneopterin 3'-triphosphate(4-)  (intracellular)
   Genes: EAMY_0746 or MetaCyc_GCM3_777_MONOMER

29. 7,8-dihydroneopterin 3'-triphosphate acetaldehyde-lyase (6-carboxy-5,6,7,8-tetrahydropterin and triphosphate-forming), EC 4.1.2.50
   H(+) + H2O + 7,8-dihydroneopterin 3'-triphosphate(4-) ⇌ 2 H(+) + 6-carboxy-5,6,7,8-tetrahydropterin + triphosphate(4-) + acetaldehyde  (intracellular)
   Genes: EAMY_0746

Subsystem: Folate biosynthesis